Purine metabolism in an organism or community that the file does not name
Subsystem of 1496.32583.PATRIC.KEGGprot.bhi (csbl/cdifficile_diet_interactions), a genome-scale metabolic model of an organism or community that the file does not name. It holds 73 reactions and 90 genes.
The model file names no subsystems; reactions are grouped by the subsystem or pathway that their identifiers have in BiGG, VMH, KEGG or MetaCyc, so a group may be only a fragment of its pathway.
Identifiers like syf:Synpcc7942_2454 are KEGG genes, often of other species, which seem to stand in for this genome's matching genes.

reaction | equation | compartment | EC | gene rule | PMID
rxn03039_c: 1-(5'-Phosphoribosyl)-5-Amino-4-Imidazolecarboxamide:Pyrophosphate Phosphoribosyltransferase | 5-Amino-4-imidazolecarboxyamide + PRPP → AICAR + PPi + H+ | cytosol | 2.4.2.7 | syf:Synpcc7942_2454 or cdf:CD630_27450 | -
rxn27692_c: 10-Formyltetrahydrofolate:5'-phosphoribosyl-5-amino-4- | 10-Formyltetrahydrofolate + AICAR ⇌ FAICAR + Tetrahydrofolate | cytosol | 2.1.2.3 | lld:P620_08300 or cdf:CD630_08410 or cdc:CD196_0233 | -
rxn32750_c: Phosphoribosylglycinamide Formyltransferase | 10-Formyltetrahydrofolate + GAR ⇌ H+ + Tetrahydrofolate + N-Formyl-GAR | cytosol | 2.1.2.2 | cdf:CD630_02220 | -
rxn32174_c: Phosphoribosylformylglycinamidine Synthase | N-Formyl-GAR + H2O + ATP + L-Glutamine → 5'-Phosphoribosylformylglycinamidine + ADP + Phosphate + L-Glutamate + H+ | cytosol | 6.3.5.3 | hco:LOKO_01542 or cdf:CD630_02250 | -
rxn32851_c: Phosphoribosylformylglycinamidine Cyclo-Ligase | ATP + 5'-Phosphoribosylformylglycinamidine ⇌ AIR + ADP + Phosphate + H+ | cytosol | 6.3.3.1 | cdc:CD196_0231 or clt:CM240_2724 or bpro:PMF13cell1_05378 | -
rxn30710_c: IMP 1,2-hydrolase (decyclizing) | FAICAR → H2O + IMP | cytosol | 2.1.2.3, 3.5.4.10 | lld:P620_08300 or cdf:CD630_08410 or cdc:CD196_0233 | -
rxn30907_c: 5'-AMP nucleotidase | H2O + IMP ⇌ Inosine + Phosphate | cytosol | 3.1.3.5, 3.1.3.99 | pms:KNP414_06326 or beo:BEH_06365 or cdf:CD630_25370 or pdh:B9T62_01610 or emt:CPZ25_014430 or csh:Closa_3590 or pib:BBD41_29180 | -
rxn31942_c: Adenosine Deaminase | H2O + H+ + Adenosine ⇌ NH3 + Inosine | cytosol | 3.5.4.4 | cdf:CD630_17470 | -
rxn37600_c: Inosinase | H2O + Inosine ⇌ HYXN + beta-D-Ribofuranose | cytosol | 3.2.2.1, 3.2.2.2 | cdc:CD196_1605 | -
rxn32969_c: Hypoxanthine Phosphoribosyltransferase | HYXN + PRPP → IMP + PPi + H+ | cytosol | 2.4.2.8 | cdc:CD196_3045 or cdf:CD630_26910 | -
rxn27944_c: IMP dehydrogenase | H2O + NAD + IMP ⇌ NADH + H+ + XMP | cytosol | 1.1.1.205 | mfs:MFS40622_0148 or cdf:CD630_23350 or mka:MK1600 or scou:SCORR_v1c01010 or mru:mru_1208 or nir:NSED_00660 | -
rxn33762_c: Xanthosine 5'-Phosphate Phosphohydrolase | H2O + XMP → Xanthosine + Phosphate | cytosol | 3.1.3.5 | pms:KNP414_06326 or beo:BEH_06365 or cdf:CD630_25370 or pdh:B9T62_01610 or emt:CPZ25_014430 or csh:Closa_3590 or pib:BBD41_29180 | -
rxn32246_c: RXN0-363 | H2O + Xanthosine ⇌ D-Ribose + XAN | cytosol | 3.2.2.1, 3.2.2.8 | cdc:CD196_1605 | -
rxn33365_c: Xmp:Pyrophosphate Phosphoribosyltransferase | XAN + PRPP → XMP + PPi + H+ | cytosol | 2.4.2.22, 2.4.2.8 | cdc:CD196_3045 or cdf:CD630_26910 or str:Sterm_2755 or cdf:CD630_23300 | -
rxn27919_c: Gmp Synthetase | ATP + NH3 + XMP → PPi + AMP + 3 H+ + GMP | cytosol | 6.3.4.1, 6.3.5.2 | chv:CHELV3228_0390 or cdf:CD630_01980 | -
rxn32176_c: Guanylate Kinase | ATP + H+ + GMP ⇌ GDP + ADP | cytosol | 2.7.4.8 | lalw:BTM29_03170 or cdf:CD630_25880 | -
rxn30908_c: 5'-AMP nucleotidase | H2O + GMP ⇌ Phosphate + Guanosine | cytosol | 3.1.3.5 | pms:KNP414_06326 or beo:BEH_06365 or cdf:CD630_25370 or pdh:B9T62_01610 or emt:CPZ25_014430 or csh:Closa_3590 or pib:BBD41_29180 | -
rxn15229_c: Guanosine ribohydrolase | H2O + Guanosine ⇌ Guanine + beta-D-Ribofuranose | cytosol | 3.2.2.1 | cdc:CD196_1605 | -
rxn32386_c: Diphosphate 5-Phospho-Alpha-D-Ribosyltransferase | Guanine + PRPP → GMP + PPi + H+ | cytosol | 2.4.2.22, 2.4.2.7, 2.4.2.8 | cdc:CD196_3045 or syf:Synpcc7942_2454 or cdf:CD630_27450 or cdf:CD630_26910 or str:Sterm_2755 or cdf:CD630_23300 | -
rxn33256_c: Guanine Deaminase | H2O + H+ + Guanine → NH3 + XAN | cytosol | 3.5.4.3 | cdf:CD630_16630 | -
rxn31779_c: Xanthine Dehydrogenase | H2O + NAD + XAN ⇌ Urate + NADH + H+ | cytosol | 1.1.1.204, 1.17.1.4 | sgp:SpiGrapes_1153 or ssm:Spirs_2729 or rob:CK5_30690 or bsu:BSU32510 or mta:Moth_1999 | -
rxn16356_c: Urate,Nadh:Oxygen Oxidoreductase (5-Hydroxyisourate Forming) | NADH + O2 + H+ + Urate → 5-Hydroxyisourate + H2O + NAD | cytosol | 1.14.13.113 | kgy:EHF36_08190 | -
rxn32917_c: Hypoxanthine:Nad+ Oxidoreductase | H2O + NAD + HYXN ⇌ NADH + H+ + XAN | cytosol | 1.17.1.4 | sgp:SpiGrapes_1153 or ssm:Spirs_2729 or rob:CK5_30690 or bsu:BSU32510 or mta:Moth_1999 | -
rxn33382_c: Xanthosine:Orthophosphate Ribosyltransferase | XAN + Ribose 1-phosphate → Phosphate + Xanthosine | cytosol | 2.4.2.-, 2.4.2.1 | ols:Olsu_1422 or cdf:CD630_16600 or cdc:CD196_1084 | -
rxn01446_c: Deoxyguanosine:orthophosphate ribosyltransferase | Guanine + deoxyribose-1-phosphate → Phosphate + Deoxyguanosine | cytosol | 2.4.2.1, 2.4.2.4 | ols:Olsu_1422 or cdc:CD196_1084 | -
rxn30189_c: Purine Nucleoside Phosphorylase | Guanine + Ribose 1-phosphate → Phosphate + Guanosine | cytosol | 2.4.2.1, 2.4.2.15 | ols:Olsu_1422 or cdf:CD630_16600 or cdc:CD196_1084 | -
rxn37586_c: N-Ribosyladenine Ribohydrolase | H2O + Adenosine ⇌ Adenine + beta-D-Ribofuranose | cytosol | 3.2.2.1, 3.2.2.7 | cdc:CD196_1605 | -
rxn38024_c: ADENPRIBOSYLTRAN-RXN | Adenine + PRPP → AMP + PPi + H+ | cytosol | 2.4.2.7, 2.4.2.8 | cdc:CD196_3045 or syf:Synpcc7942_2454 or cdf:CD630_27450 or cdf:CD630_26910 | -
rxn00926_c: Adenine aminohydrolase | H2O + H+ + Adenine ⇌ NH3 + HYXN | cytosol | 3.5.4.2 | cdc:CD196_1740 | -
rxn01358_c: Inosine:Phosphate Alpha-D-Ribosyltransferase | HYXN + Ribose 1-phosphate → Phosphate + Inosine | cytosol | 2.4.2.1, 2.4.2.15 | ols:Olsu_1422 or cdf:CD630_16600 or cdc:CD196_1084 | -
rxn01985_c: Deoxyinosine:orthophosphate ribosyltransferase | HYXN + deoxyribose-1-phosphate → Deoxyinosine + Phosphate | cytosol | 2.4.2.1, 2.4.2.4 | ols:Olsu_1422 or cdc:CD196_1084 | -
rxn32204_c: Deoxyadenosine Aminohydrolase | H2O + H+ + Deoxyadenosine ⇌ NH3 + Deoxyinosine | cytosol | 3.5.4.4 | cdf:CD630_17470 | -
rxn30188_c: Purine Nucleoside Phosphorylase | Phosphate + Adenosine ⇌ Adenine + Ribose 1-phosphate | cytosol | 2.4.2.1 | ols:Olsu_1422 or cdf:CD630_16600 or cdc:CD196_1084 | -
rxn01859_c: Deoxyadenosine:orthophosphate ribosyltransferase | Adenine + deoxyribose-1-phosphate → Phosphate + Deoxyadenosine | cytosol | 2.4.2.1 | ols:Olsu_1422 or cdc:CD196_1084 | -
rxn38134_c: GMP synthase | H2O + ATP + L-Glutamine + XMP → PPi + AMP + L-Glutamate + 3 H+ + GMP | cytosol | 6.3.5.2 | chv:CHELV3228_0390 or cdf:CD630_01980 | -
rxn27686_c: ADENYLOSUCCINATE-SYNTHASE-RXN | GTP + L-Aspartate + IMP → Phosphate + GDP + 2 H+ + Adenylosuccinate | cytosol | 6.3.4.4 | cdf:CD630_36550 | -
rxn27708_c: 6-N-(1,2-dicarboxyethyl)AMP AMP-lyase | Adenylosuccinate ⇌ AMP + Fumarate | cytosol | 4.3.2.2 | cdc:CD196_1197 | -
rxn35698_c: 6-N-(1,2-Dicarboxyethyl)Amp Amp-Lyase | SAICAR ⇌ Fumarate + AICAR | cytosol | 4.3.2.2 | cdc:CD196_1197 | -
rxn33490_c: Sulfate Adenylyltransferase | APS + PPi → ATP + Sulfate | cytosol | 2.7.7.4 | azz:DEW08_13305 or age:AA314_06455 or dvn:HQ394_03370 or cace:CACET_c13400 or pge:LG71_09490 or siw:GH266_22410 | -
rxn27688_c: Adenylylsulfate Kinase | ATP + APS ⇌ 3-phosphoadenylylsulfate + ADP + H+ | cytosol | 2.7.1.25 | azz:DEW08_13305 or age:AA314_06455 or dvn:HQ394_03370 or cace:CACET_c13400 or siw:GH266_22410 | -
rxn28560_c: Adp-Ribose Pyrophosphatase | ADPribose + H2O → AMP + 2 H+ + ribose-5-phosphate | cytosol | 3.6.1.-, 3.6.1.13, 3.6.1.21 | cdf:CD630_12200 or mla:Mlab_0185 or cac:CA_C1854 or cdf:CD630_17650 | -
rxn19339_c: 2',3'-Cyclic GMP 3'-nucleotidohydrolase | 2',3'-Cyclic GMP + H2O ⇌ Gp + H+ | cytosol | 3.1.4.16 | pms:KNP414_06326 or psor:RSJ16_04590 | -
rxn17765_c: 3'-nucleotidase (GMP) | H2O + Gp → Guanosine + Phosphate | cytosol | 3.1.3.6 | pms:KNP414_06326 or psor:RSJ16_04590 | -
rxn19338_c: 2',3'-Cyclic AMP 3'-nucleotidohydrolase | 2',3'-Cyclic AMP + H2O ⇌ 3'-AMP + H+ | cytosol | 3.1.4.16 | pms:KNP414_06326 or psor:RSJ16_04590 | -
rxn17763_c: 3'-Adenosine monophosphate phosphohydrolase | H2O + 3'-AMP → Phosphate + Adenosine | cytosol | 3.1.3.6 | pms:KNP414_06326 or psor:RSJ16_04590 | -
rxn31973_c: 5'-Nucleotidase | H2O + AMP → Adenosine + Phosphate | cytosol | 3.1.3.5 | pms:KNP414_06326 or beo:BEH_06365 or cdf:CD630_25370 or pdh:B9T62_01610 or emt:CPZ25_014430 or csh:Closa_3590 or pib:BBD41_29180 | -
rxn33474_c: 2'-Deoxyadenosine 5'-monophosphate phosphohydrolase | dAMP + H2O → Deoxyadenosine + Phosphate | cytosol | 3.1.3.5 | pms:KNP414_06326 or beo:BEH_06365 or cdf:CD630_25370 or pdh:B9T62_01610 or emt:CPZ25_014430 or csh:Closa_3590 or pib:BBD41_29180 | -
rxn28100_c: Glutamine Ribosylpyrophosphate 5-Phosphate Amidotransferase | H2O + L-Glutamine + PRPP → 5-Phosphoribosylamine + PPi + L-Glutamate + H+ | cytosol | 2.4.2.14 | cdf:CD630_02200 | -
rxn27916_c: Phosphoribosylglycinamide Synthetase | ATP + Glycine + 5-Phosphoribosylamine → GAR + ADP + Phosphate + H+ | cytosol | 6.3.4.13 | cdf:CD630_02240 | -
rxn33193_c: Gtp Diphosphokinase | ATP + GTP ⇌ AMP + 2 H+ + Guanosine 5'-triphosphate,3'-diphosphate | cytosol | 2.7.6.5 | aqt:FN924_06445 or cdf:CD630_03450 or cdf:CD630_27440 | -
rxn33412_c: Guanosine-5'-Triphosphate,3'-Diphosphate Pyrophosphatase | Guanosine 5'-triphosphate,3'-diphosphate + H2O → Guanosine 3',5'-bis(diphosphate) + Phosphate + H+ | cytosol | 3.6.1.11, 3.6.1.40 | cdf:CD630_34910 or tid:Thein_0147 | -
rxn33062_c: Guanosine-3',5'-bis(diphosphate) 3'-pyrophosphohydrolase | H2O + Guanosine 3',5'-bis(diphosphate) → PPi + GDP | cytosol | 3.1.7.2 | cdf:CD630_27440 | -
rxn38233_c: 3.6.4.9-RXN | H2O + ATP → ADP + Phosphate + H+ | cytosol | 3.6.1.15, 3.6.1.3, 3.6.1.5 | xau:Xaut_4589 or ssg:Selsp_1416 or csb:CLSA_c42790 or dvl:Dvul_0060 or cia:BEN51_12455 or cdc:CD196_1979 or cth:Cthe_1848 or aaxa:NCTC10138_00241 or cbei:LF65_00678 or saf:SULAZ_1426 | -
rxn35437_c: Bis(5'-Adenosyl)-Triphosphatase | ApppA + H2O → ADP + AMP + H+ | cytosol | 3.6.1.29 | kdi:Krodi_0287 | -
rxn37546_c: Phosphoribosylaminoimidazole-Succinocarboxamide Synthetase | 5'-Phosphoribosyl-4-carboxy-5-aminoimidazole + ATP + L-Aspartate → SAICAR + ADP + Phosphate + 2 H+ | cytosol | 6.3.2.6 | cdf:CD630_02190 or cdf:CD630_04890 | -
rxn33359_c: Allantoate deiminase | Allantoate + H2O + 2 H+ ⇌ Ureidoglycine + CO2 + NH3 | cytosol | 3.5.3.9 | cdc:CD196_1897 | -
rxn32473_c: Atp:Damp Phosphotransferase | ATP + H+ + dAMP ⇌ ADP + dADP | cytosol | 2.7.4.11, 2.7.4.3 | cdc:CD196_0100 | -
rxn35439_c: dATP:pyruvate 2-O-phosphotransferase | Phosphoenolpyruvate + H+ + dADP ⇌ Pyruvate + dATP | cytosol | 2.7.1.40 | cdc:CD196_3170 | -
rxn27685_c: Adenylokinase | ATP + AMP + H+ ⇌ 2 ADP | cytosol | 2.7.4.3 | cdc:CD196_0100 | -
rxn05115_c: 5-carboxyamino-1-(5-phospho-D-ribosyl)imidazole carboxymutase | 5'-Phosphoribosyl-4-carboxy-5-aminoimidazole → 5-phosphoribosyl-5-carboxyaminoimidazole + H+ | cytosol | 5.4.99.18 | cdf:CD630_02180 or apr:Apre_1105 | -
rxn33663_c: Idp Phosphohydrolase | H2O + IDP → Phosphate + 2 H+ + IMP | cytosol | 3.6.1.5, 3.6.1.6, 3.6.1.64 | sulr:B649_03915 | -
rxn02518_c: 2'-Deoxyinosine-5'-triphosphate pyrophosphohydrolase | dITP + H2O → dIMP + PPi + 2 H+ | cytosol | 3.6.1.-, 3.6.1.19 | ntr:B0W44_04475 or cst:CLOST_0588 or pob:LPB03_16120 | -
rxn33568_c: GTP diphosphohydrolase (diphosphate-forming) | H2O + GTP → PPi + 2 H+ + GMP | cytosol | 3.6.1.19, 3.6.1.8 | ntr:B0W44_04475 or cst:CLOST_0588 or pob:LPB03_16120 | -
rxn32974_c: 2'-Deoxyguanosine 5'-triphosphate diphosphohydrolase | H2O + dGTP → PPi + 2 H+ + dGMP | cytosol | 3.6.1.-, 3.6.1.19 | ntr:B0W44_04475 or cst:CLOST_0588 or pob:LPB03_16120 | -
rxn32939_c: Dgmp Phosphotransferase | dGMP + ATP + H+ ⇌ dGDP + ADP | cytosol | 2.7.4.12, 2.7.4.8 | lalw:BTM29_03170 or cdf:CD630_25880 | -
rxn32378_c: 2'-Deoxyguanosine 5'-monophosphate phosphohydrolase | H2O + dGMP → Deoxyguanosine + Phosphate | cytosol | 3.1.3.5 | pms:KNP414_06326 or beo:BEH_06365 or cdf:CD630_25370 or pdh:B9T62_01610 or emt:CPZ25_014430 or csh:Closa_3590 or pib:BBD41_29180 | -
rxn32148_c: Inosine 5'-triphosphate pyrophosphohydrolase | H2O + ITP → PPi + 2 H+ + IMP | cytosol | 3.6.1.-, 3.6.1.19, 3.6.1.8 | ntr:B0W44_04475 or cst:CLOST_0588 or pob:LPB03_16120 | -
rxn35431_c: APS:ATP adenylyltransferase | ATP + APS → Sulfate + H+ + AppppA | cytosol | 2.7.7.53 | mets:DK389_12320 | -
rxn00133_c: P1,P4-Bis(5'-Adenosyl)-Tetraphosphate Adenylohydrolase | AppppA + H2O ⇌ ATP + AMP + H+ | cytosol | 3.6.1.17, 3.6.1.61 | dpd:Deipe_3189 or tth:TT_C1859 | -
rxn35428_c: ADP:ATP adenylyltransferase | ATP + ADP → Phosphate + H+ + AppppA | cytosol | 2.7.7.53 | mets:DK389_12320 | -
rxn02020_c: P1,P4-Bis(5'-nucleosyl)-tetraphosphate nucleotidohydrolase | XppppX + H2O → H+ + XMP + XTP | cytosol | 3.6.1.17 | tth:TT_C1859 | -
rxn01962_c: XTP pyrophosphohydrolase | XTP + H2O → PPi + 2 H+ + XMP | cytosol | 3.6.1.-, 3.6.1.19, 3.6.1.66 | ntr:B0W44_04475 or cst:CLOST_0588 or pob:LPB03_16120 | -
rxn32324_c: Bis(5'-Nucleosyl)-Tetraphosphatase (Asymmetrical) | GppppG + H2O → GTP + H+ + GMP | cytosol | 3.6.1.17 | tth:TT_C1859 | -

Genes: cdc:CD196_3045, cdf:CD630_26910, syf:Synpcc7942_2454, cdf:CD630_27450, str:Sterm_2755, cdf:CD630_23300, azz:DEW08_13305, age:AA314_06455, dvn:HQ394_03370, cace:CACET_c13400, pge:LG71_09490, siw:GH266_22410, lalw:BTM29_03170, cdf:CD630_25880, cdf:CD630_12200, mla:Mlab_0185, cac:CA_C1854, cdf:CD630_17650, sgp:SpiGrapes_1153, ssm:Spirs_2729, rob:CK5_30690, bsu:BSU32510, mta:Moth_1999, pms:KNP414_06326, psor:RSJ16_04590, beo:BEH_06365, cdf:CD630_25370, pdh:B9T62_01610, emt:CPZ25_014430, csh:Closa_3590, pib:BBD41_29180, hco:LOKO_01542, cdf:CD630_02250, cdf:CD630_34910, tid:Thein_0147, cdf:CD630_02200, aqt:FN924_06445, cdf:CD630_03450, cdf:CD630_27440, cdc:CD196_1740, chv:CHELV3228_0390, cdf:CD630_01980, xau:Xaut_4589, ssg:Selsp_1416, csb:CLSA_c42790, dvl:Dvul_0060, cia:BEN51_12455, cdc:CD196_1979, cth:Cthe_1848, aaxa:NCTC10138_00241, cbei:LF65_00678, saf:SULAZ_1426, lld:P620_08300, cdf:CD630_08410, cdc:CD196_0233, mfs:MFS40622_0148, cdf:CD630_23350, mka:MK1600, scou:SCORR_v1c01010, mru:mru_1208, nir:NSED_00660, kdi:Krodi_0287, dpd:Deipe_3189, tth:TT_C1859, cdf:CD630_16630, cdc:CD196_0231, clt:CM240_2724, bpro:PMF13cell1_05378, cdf:CD630_02190, cdf:CD630_04890, cdf:CD630_02240, ols:Olsu_1422, cdc:CD196_1084, cdf:CD630_16600, cdc:CD196_1197, cdf:CD630_17470, cdc:CD196_1897, cdc:CD196_1605, cdf:CD630_02220, cdc:CD196_0100, cdf:CD630_02180, apr:Apre_1105, sulr:B649_03915, kgy:EHF36_08190, ntr:B0W44_04475, cst:CLOST_0588, pob:LPB03_16120, cdf:CD630_36550, mets:DK389_12320, cdc:CD196_3170